Cardiolipin Biosynthesis CL(14:0/20:5(5Z,8Z,11Z,14Z,17Z)/14:0/20:2(11Z,14Z)) (SMP0276645)

Organism: Mus musculus
Category: Metabolite Pathway / Metabolic

Summary
Cardiolipin (CL) is an important component of the inner mitochondrial membrane where it constitutes about 20% of the total lipid composition. It is essential for the optimal function of numerous enzymes that are involved in mitochondrial energy metabolism (Wikipedia). Cardiolipin biosynthesis occurs mainly in the mitochondria, but there also exists an alternative synthesis route for CDP-diacylglycerol that takes place in the endoplasmic reticulum. This second route may supplement this pathway. All membrane-localized enzymes are coloured dark green in the image. First, dihydroxyacetone phosphate (or glycerone phosphate) from glycolysis is used by the cytosolic enzyme glycerol-3-phosphate dehydrogenase [NAD(+)] to synthesize sn-glycerol 3-phosphate. Second, the mitochondrial outer membrane enzyme glycerol-3-phosphate acyltransferase esterifies an acyl-group to the sn-1 position of sn-glycerol 3-phosphate to form 1-acyl-sn-glycerol 3-phosphate (lysophosphatidic acid or LPA). Third, the enzyme 1-acyl-sn-glycerol-3-phosphate acyltransferase converts LPA into phosphatidic acid (PA or 1,2-diacyl-sn-glycerol 3-phosphate) by esterifying an acyl-group to the sn-2 position of the glycerol backbone. PA is then transferred to the inner mitochondrial membrane to continue cardiolipin synthesis. Fourth, magnesium-dependent phosphatidate cytidylyltransferase catalyzes the conversion of PA into CDP-diacylglycerol. Fifth, CDP-diacylglycerol--glycerol-3-phosphate 3-phosphatidyltransferase synthesizes phosphatidylglycerophosphate (PGP). Sixth, phosphatidylglycerophosphatase and protein-tyrosine phosphatase dephosphorylates PGP to form phosphatidylglycerol (PG). Last, cardiolipin synthase catalyzes the synthesis of cardiolipin by transferring a phosphatidyl group from a second CDP-diacylglycerol to PG. It requires a divalent metal cation cofactor.

Reactions among these elements
1. Dihydroxyacetone phosphate + NADH => Glycerol 3-phosphate + NAD; catalysed by Glycerol-3-phosphate dehydrogenase [NAD(+)], cytoplasmic (Gpd1)
2. CDP-DG(14:0/20:5(5Z,8Z,11Z,14Z,17Z)) + Glycerol 3-phosphate => PGP(14:0/20:5(5Z,8Z,11Z,14Z,17Z)) + Cytidine monophosphate; catalysed by CDP-diacylglycerol--glycerol-3-phosphate 3-phosphatidyltransferase, mitochondrial
3. Tetradecanoyl-CoA  + Glycerol 3-phosphate => Coenzyme A + LysoPA(14:0/0:0); catalysed by Glycerol-3-phosphate acyltransferase (Gpam), glycerol-3-phosphate acyltransferase
4. LysoPA(14:0/0:0) + Eicosapentaenoyl-CoA => Coenzyme A + PA(14:0/20:5(5Z,8Z,11Z,14Z,17Z)); catalysed by 1-Acyl-sn-glycerol-3-phosphate acyltransferase epsilon

Proteins
Glycerol-3-phosphate dehydrogenase [NAD(+)], cytoplasmic (Gpd1, P13707); Glycerol-3-phosphate dehydrogenase [NAD(+)], cytoplasmic (Gpd1, Q5DTS5); 1-Acyl-sn-glycerol-3-phosphate acyltransferase epsilon (Agpat5, Q9D1E8); 1-acyl-sn-glycerol-3-phosphate acyltransferase epsilon (Agpat5, Q8CGN6); Phosphatidate cytidylyltransferase 2 (Cds2, Q99L43); Phosphatidate cytidylyltransferase 2 (Cds2, Q6NSU1); CDP-diacylglycerol--glycerol-3-phosphate 3-phosphatidyltransferase, mitochondrial (Pgs1, Q8BHF7); CDP-diacylglycerol--glycerol-3-phosphate 3-phosphatidyltransferase, mitochondrial (Pgs1, Q8R4R7); Phosphatidylglycerophosphatase and protein-tyrosine phosphatase 1 (Ptpmt1, Q66GT5); Phosphatidylglycerophosphatase and protein-tyrosine phosphatase 1 (Ptpmt1, Q9D622); Glycerol-3-phosphate acyltransferase; Cardiolipin synthase

Genes in the diagram
Gpam, Crls1

Metabolites
CDP-DG(14:0/20:5(5Z,8Z,11Z,14Z,17Z)); Coenzyme A; Cytidine monophosphate; Cytidine triphosphate; Dihydroxyacetone phosphate; Eicosapentaenoyl-CoA; Glycerol 3-phosphate; Hydrogen Ion; LysoPA(14:0/0:0); NAD; NADH; PA(14:0/20:5(5Z,8Z,11Z,14Z,17Z)); PG(16:0/16:0); PGP(14:0/20:5(5Z,8Z,11Z,14Z,17Z)); Phosphate; Pyrophosphate; Tetradecanoyl-CoA ; Water

References
PMID 3027100, PMID 3755721, PMID 3015943, PMID 1721057, PMID 16682971, PMID 16141072